One subsystem of SRR9275132.asm1 (Gibbons-Lab/2021_microbiome_course_data), a genome-scale metabolic model of an organism or community that the file does not name: 5 reactions and 10 genes.
The model file names no subsystems; reactions are grouped by the subsystem or pathway that their identifiers have in BiGG, VMH, KEGG or MetaCyc, so a group may be only a fragment of its pathway.

- L-Malate + NAD+ => CO2 + NADH + Pyruvate in the cytosol. Malic enzyme (NAD) (EC 1.1.1.38, 1.1.1.39), encoded by k141_815_1 or k141_850_16.
- L-Malate + NADP+ => CO2 + NADPH + Pyruvate in the cytosol. Malic enzyme (NADP) (EC 1.1.1.40), encoded by k141_815_1 or k141_850_16.
- H2O + Diphosphate => H+ + 2 Phosphate in the cytosol. Inorganic diphosphatase (EC 3.6.1.1), encoded by k141_448_1 or k141_609_2 or k141_6_92 or k141_847_242 or k141_879_115 or k141_880_9.
- H2O + Inorganic triphosphate => H+ + Phosphate + Diphosphate in the cytosol. Inorganic triphosphatase (EC 3.6.1.25), encoded by k141_448_1 or k141_609_2 or k141_847_242.
- ATP + Oxaloacetate => ADP + CO2 + Phosphoenolpyruvate in the cytosol. Phosphoenolpyruvate carboxykinase (EC 4.1.1.49), encoded by k141_386_102 or k141_739_7.

Subsystem: Anaplerotic Reactions